Purine synthesis in Bacteroidetes oral taxon 274 str F0058
Subsystem of AGORA2 Bacteroidetes oral taxon 274 str F0058, a genome-scale metabolic model of Bacteroidetes oral taxon 274 str F0058, version 2.01. It holds 11 reactions and 12 genes.

1. adenylsuccinate lyase, EC 4.3.2.2
   N6-(1,2-Dicarboxyethyl)-AMP <-> AMP + Fumarate  (cytosol)
   Genes: HMPREF0156_RS09480

2. adenylosuccinate lyase, EC 4.3.2.2
   (S)-2-[5-Amino-1-(5-phospho-D-ribosyl)imidazole-4-carboxamido]succinate <-> 5-Amino-1-(5-Phospho-D-ribosyl)imidazole-4-carboxamide + Fumarate  (cytosol)
   Genes: HMPREF0156_RS09480

3. Phosphoribosylaminoimidazolecarboxamide Formyltransferase, EC 2.1.2.3
   10-Formyltetrahydrofolate + 5-Amino-1-(5-Phospho-D-ribosyl)imidazole-4-carboxamide <-> 5-Formamido-1-(5-phospho-D-ribosyl)imidazole-4-carboxamide + 5,6,7,8-Tetrahydrofolate  (cytosol)
   Genes: HMPREF0156_RS00850 and HMPREF0156_RS00850

4. IMP Cyclohydrolase, EC 2.1.2.3, 3.5.4.10
   Water + IMP <-> 5-Formamido-1-(5-phospho-D-ribosyl)imidazole-4-carboxamide  (cytosol)
   Genes: HMPREF0156_RS00850 and HMPREF0156_RS00850

5. Glutamine Phosphoribosyldiphosphate Amidotransferase, EC 2.4.2.14
   L-glutamine + Water + 5-Phospho-alpha-D-ribose 1-diphosphate -> L-glutamate + Diphosphate + 5-Phospho-beta-D-ribosylamine  (cytosol)
   Genes: HMPREF0156_RS02625

6. phosphoribosylglycinamide synthetase, EC 6.3.4.13
   ATP + Glycine + 5-Phospho-beta-D-ribosylamine -> ADP + N1-(5-Phospho-D-ribosyl)glycinamide + proton + hydrogenphosphate  (cytosol)
   Genes: HMPREF0156_RS01660

7. phosphoribosylglycinamide formyltransferase, irreversible, EC 2.1.2.2
   10-Formyltetrahydrofolate + N1-(5-Phospho-D-ribosyl)glycinamide -> N2-Formyl-N1-(5-phospho-D-ribosyl)glycinamide + proton + 5,6,7,8-Tetrahydrofolate  (cytosol)
   Genes: HMPREF0156_RS00680

8. Phosphoribosylformylglycinamidine Synthase, EC 6.3.5.3
   ATP + N2-Formyl-N1-(5-phospho-D-ribosyl)glycinamide + L-glutamine + Water -> ADP + 2-(Formamido)-N1-(5-phospho-D-ribosyl)acetamidine + L-glutamate + proton + hydrogenphosphate  (cytosol)
   Genes: unknown gene and (HMPREF0156_RS01730 or HMPREF0156_RS05270 or HMPREF0156_RS04195) and (HMPREF0156_RS04195 or HMPREF0156_RS05270 or HMPREF0156_RS01730)

9. phosphoribosylaminoimidazole synthase, EC 6.3.3.1
   ATP + 2-(Formamido)-N1-(5-phospho-D-ribosyl)acetamidine -> ADP + 5-amino-1-(5-phospho-D-ribosyl)imidazole + 2 proton + hydrogenphosphate  (cytosol)
   Genes: HMPREF0156_RS02595

10. Phosphoribosylaminoimidazole carboxylase, EC 4.1.1.21
   5-amino-1-(5-phospho-D-ribosyl)imidazole + ATP + Bicarbonate -> 5-amino-1-(5-phospho-D-ribosyl)imidazole-4-carboxylate + ADP + proton + hydrogenphosphate  (cytosol)
   Genes: unknown gene and HMPREF0156_RS06025

11. phosphoribosylaminoimidazolesuccinocarboxamide synthase, EC 6.3.2.6
   5-amino-1-(5-phospho-D-ribosyl)imidazole-4-carboxylate + L-aspartate + ATP -> (S)-2-[5-Amino-1-(5-phospho-D-ribosyl)imidazole-4-carboxamido]succinate + ADP + proton + hydrogenphosphate  (cytosol)
   Genes: HMPREF0156_RS05265 or HMPREF0156_RS02645

Genes: HMPREF0156_RS09480, HMPREF0156_RS00850, HMPREF0156_RS06025, HMPREF0156_RS00680, HMPREF0156_RS02625, HMPREF0156_RS01660, HMPREF0156_RS02595, HMPREF0156_RS05265, HMPREF0156_RS02645, HMPREF0156_RS01730, HMPREF0156_RS05270, HMPREF0156_RS04195